KBase model GCF_000648515.1: Fatty Acid Degradation
Organism: Citrobacter freundii CFNIH1
4 reactions and 8 genes.
The model file names no subsystems; reactions are grouped by the subsystem or pathway that their identifiers have in BiGG, VMH, KEGG or MetaCyc, so a group may be only a fragment of its pathway.

reaction | equation | compartment | EC | gene rule | PMID
rxn01451_c0: (S)-3-Hydroxybutanoyl-CoA:NAD+ oxidoreductase | NAD + (S)-3-Hydroxybutyryl-CoA ⇌ NADH + H+ + Acetoacetyl-CoA | cytosol | 1.1.1.211, 1.1.1.35 | CFNIH1_RS03585 and CFNIH1_RS17625 and CFNIH1_RS22855 | -
rxn00178_c0: Acetyl-CoA:acetyl-CoA C-acetyltransferase | 2 Acetyl-CoA ⇌ CoA + Acetoacetyl-CoA | cytosol | 2.3.1.9 | (CFNIH1_RS22385 and CFNIH1_RS22860 and CFNIH1_RS17620 and CFNIH1_RS03590) or (CFNIH1_RS03590 and CFNIH1_RS22385 and CFNIH1_RS22860 and CFNIH1_RS01190 and CFNIH1_RS17620) | -
rxn02345_c0: (S)-3-Hydroxybutanoyl-CoA 3-epimerase | (S)-3-Hydroxybutyryl-CoA ⇌ (R)-3-Hydroxybutanoyl-CoA | cytosol | 5.1.2.3 | CFNIH1_RS03585 and CFNIH1_RS22855 | -
rxn02167_c0: (S)-3-Hydroxybutanoyl-CoA hydro-lyase | (S)-3-Hydroxybutyryl-CoA ⇌ H2O + Crotonyl-CoA | cytosol | 4.2.1.-, 4.2.1.17, 4.2.1.55 | CFNIH1_RS03585 and CFNIH1_RS22855 | -

Genes: CFNIH1_RS03585, CFNIH1_RS17625, CFNIH1_RS22855, CFNIH1_RS22385, CFNIH1_RS22860, CFNIH1_RS17620, CFNIH1_RS03590, CFNIH1_RS01190